De Novo Triacylglycerol Biosynthesis TG(22:0/18:0/20:3(8Z,11Z,14Z)) (SMP0142058)

Organism: Mus musculus
Category: Metabolite Pathway / Metabolic

Description
A triglyceride (TG, triacylglycerol, TAG, or triacylglyceride) is an ester derived from glycerol and three fatty acids. Triglycerides are the main constituents of body fat in humans and other animals, as well as vegetable fat. They are also present in the blood to enable the bidirectional transference of adipose fat and blood glucose from the liver, and are a major component of human skin oils. (Wikipedia) De novo biosynthesis of triglycerides is also known as the phosphatidic acid pathway, and it is mainly associated with the liver and adipose tissue. All membrane-localized enzymes are coloured dark green in the image. First, dihydroxyacetone phosphate (or glycerone phosphate) from glycolysis is used by the cytosolic enzyme glycerol-3-phosphate dehydrogenase [NAD(+)] to synthesize sn-glycerol 3-phosphate. Second, the mitochondrial outer membrane enzyme glycerol-3-phosphate acyltransferase esterifies an acyl-group to the sn-1 position of sn-glycerol 3-phosphate to form 1-acyl-sn-glycerol 3-phosphate (lysophosphatidic acid or LPA). The next three steps are localized to the endoplasmic reticulum membrane. The enzyme 1-acyl-sn-glycerol-3-phosphate acyltransferase converts LPA into phosphatidic acid (1,2-diacyl-sn-glycerol 3-phosphate) by esterifying an acyl-group to the sn-2 position of the glycerol backbone. Next, magnesium-dependent phosphatidate phosphatase catalyzes the conversion of phosphatidic acid into diacylglycerol. Last, the enzyme diacylglycerol O-acyltransferase synthesizes triacylglycerol from diacylglycerol and a fatty acyl-CoA.

Proteins
Glycerol-3-phosphate dehydrogenase [NAD(+)], cytoplasmic (Gpd1, P13707); Glycerol-3-phosphate dehydrogenase [NAD(+)], cytoplasmic (Gpd1, Q5DTS5); Glycerol-3-phosphate acyltransferase; 1-acyl-sn-glycerol-3-phosphate acyltransferase

Genes in the diagram
Gpam, Agpat1, Lpin1, Dgat1

Metabolites
Coenzyme A; DG(22:0/18:0/0:0); Dihomo-γ-Linolenoyl-CoA; Dihydroxyacetone phosphate; Docosanoyl-CoA; Glycerol 3-phosphate; Hydrogen Ion; LysoPA(22:0/0:0); NAD; NADH; PA(22:0/18:0); Phosphate; Stearoyl-CoA; TG(22:0/18:0/20:3(8Z,11Z,14Z)); Water

Reactions among these elements
1. Dihydroxyacetone phosphate + NADH => Glycerol 3-phosphate + NAD; catalyst: Glycerol-3-phosphate dehydrogenase [NAD(+)], cytoplasmic (Gpd1)
2. Docosanoyl-CoA + Glycerol 3-phosphate => Coenzyme A + LysoPA(22:0/0:0); catalyst: Glycerol-3-phosphate acyltransferase (Gpam)
3. LysoPA(22:0/0:0) + Stearoyl-CoA => Coenzyme A + PA(22:0/18:0); catalyst: 1-Acyl-sn-glycerol-3-phosphate acyltransferase (Agpat2)
4. PA(22:0/18:0) + Water => DG(22:0/18:0/0:0) + Phosphate; catalyst: Phosphatidate phosphatase (Lpin1)
5. DG(22:0/18:0/0:0) + Dihomo-γ-Linolenoyl-CoA => TG(22:0/18:0/20:3(8Z,11Z,14Z)) + Coenzyme A; catalyst: Diacylglycerol O-acyltransferase

References
PMID 3027100, PMID 3755721, PMID 3015943, PMID 1721057, PMID 16682971, PMID 16141072, PMID 9299423, PMID 14656967, PMID 15367102, PMID 11792863, PMID 11138012, PMID 9789033